645464.3 (emmamglass/Bacterial_Pathogens_GENRE_Database): Benzoate degradation
Organism: Campylobacter jejuni subsp. jejuni M1
3 reactions and 5 genes.
The model file names no subsystems; reactions are grouped by the subsystem or pathway that their identifiers have in BiGG, VMH, KEGG or MetaCyc, so a group may be only a fragment of its pathway.
The model names genes by KEGG entries, such as svc:STVA_09650. These are probably homologs, not this organism's own genes.

- 2-Pyrone-4,6-dicarboxylate + H2O <=> 4-Carboxy-2-hydroxyhexa-2,4-dienedioate + H+ in the cytosol. 2-Pyrone-4,6-dicarboxylate lactonohydrolase (EC 3.1.1.57), encoded by svc:STVA_09650.
- 4-Carboxymuconolactone + H+ => 3-oxoadipate-enol-lactone + CO2 in the cytosol. 4-Carboxymuconolactone carboxy-lyase (EC 4.1.1.44), encoded by hhm:BN341_12140 or cjm:CJM1_1495.
- 2-Hydroxymuconate <=> 4-Oxalocrotonate in the cytosol. 4-oxalocrotonate tautomerase (EC 5.3.2.-, 5.3.2.6), encoded by cjj:CJJ81176_0297 or cje:Cj1255.

Genes: svc:STVA_09650, hhm:BN341_12140, cjm:CJM1_1495, cjj:CJJ81176_0297, cje:Cj1255